One subsystem of Pseudomonas_aeruginosa_PAO1_SEED_model (yw595/SEED), a genome-scale metabolic model of Pseudomonas aeruginosa PAO1: 13 reactions and 12 genes.

reaction | equation | compartment | EC | gene rule | PMID
(R)-3-Hydroxytetradecanoly-[acyl-carrier-protein]:UDP-N-acetyl- | UDP-N-acetylglucosamine + HMA => UDP-3-O-(beta-hydroxymyristoyl)-N-acetylglucosamine + ACP | cytosol | 2.3.1.129 | peg.3644 | -
UDP-3-O-acetylglucosamine deacetylase | H2O + UDP-3-O-(beta-hydroxymyristoyl)-N-acetylglucosamine <=> Acetate + UDP-3-O-(beta-hydroxymyristoyl)-D-glucosamine | cytosol | 3.5.1.- | peg.4406 | -
UDP-3-O-(3-hydroxymyristoyl)glucosamine acyltransferase | UDP-3-O-(beta-hydroxymyristoyl)-D-glucosamine + HMA => H+ + UDP-2,3-bis(3-hydroxytetradecanoyl)glucosamine + ACP | cytosol | 2.3.1.- | peg.3646 | -
UDP-2,3-bis(3-hydroxytetradecanoyl)-beta-D-glucosamine:2,3-bis-(3- | UDP-2,3-bis(3-hydroxytetradecanoyl)glucosamine + Lipid X <=> UDP + Lipid A disaccharide | cytosol | 2.4.1.182 | peg.3643 | -
ATP:2,3,2',3'-tetrakis(3-hydroxytetradecanoyl)-D-glucosaminyl-beta- | ATP + Lipid A disaccharide <=> ADP + Lipid IV(A) | cytosol | 2.7.1.130 | peg.2981 | -
3-deoxy-D-manno-octulosonic acid transferase | CMP-KDO + Lipid IV(A) <=> CMP + KDO-lipid IV(A) | cytosol | 2.-.-.- | peg.4985 | -
3-deoxy-D-manno-octulosonic acid transferase | CMP-KDO + KDO-lipid IV(A) <=> CMP + kdo2-lipid iva | cytosol | 2.-.-.- | peg.4985 | -
UDP-2,3-bis(3-hydroxytetradecanoyl)glucosamine diphosphatase | H2O + UDP-2,3-bis(3-hydroxytetradecanoyl)glucosamine => UMP + Lipid X | cytosol | 3.6.1.- | peg.1793 | -
2-Dehydro-3-deoxy-D-octonate-8-phosphate | H2O + Phosphoenolpyruvate + D-Arabinose5-phosphate => Phosphate + H+ + 3-Deoxy-D-manno-octulosonate8-phosphate | cytosol | 4.1.2.16 | peg.3636 | -
3-Deoxy-D-manno-octulosonate-8-phosphate 8-phosphohydrolase | H2O + 3-Deoxy-D-manno-octulosonate8-phosphate => Phosphate + H+ + KDO | cytosol | 3.1.3.45 | peg.4458 | -
CTP:3-deoxy-D-manno-octulosonate cytidylyltransferase | CTP + KDO => PPi + CMP-KDO | cytosol | 2.7.7.38 | peg.2979 | -
Endotoxin Synthesis (myristoyl transferase) | Lauroyl-KDO2-lipid IV(A) + Myristoyl-ACP => kdo2-lipid a + ACP | cytosol | 2.3.1.- | peg.3242 | -
D-Arabinose-5-phosphate ketol-isomerase | D-Arabinose5-phosphate <=> D-Ribulose5-phosphate | cytosol | 5.3.1.13 | peg.4457 | -

Subsystem: KDO2-Lipid A biosynthesis